SRR9220233.asm1 (Gibbons-Lab/2021_microbiome_course_data): Fatty Acid Metabolism
Organism: an organism or community that the file does not name
58 reactions and 11 genes.
The model file names no subsystems; reactions are grouped by the subsystem or pathway that their identifiers have in BiGG, VMH, KEGG or MetaCyc, so a group may be only a fragment of its pathway.

- 3-Hydroxypentoyl-CoA + NADP+ => 3 Oxopentanoyl CoA + H+ + NADPH in the cytosol. 3R 3 Hydroxypentanoyl CoA reductase, encoded by k141_12_239.
- 3 Oxopentanoyl CoA + CoA => Acetyl-CoA + Propanoyl-CoA in the cytosol. 3 Oxopentanoyl CoA thiolase, no gene assigned.
- Acetyl-CoA + 8 H+ + 3 Malonyl CoA + 6 NADPH => 3 CO2 + 4 CoA + 2 H2O + 6 NADP+ + Octanoate (n-C8:0) in the cytosol. Fatty acid synthase  n C80   lumped reaction (EC 2.3.1.85), encoded by k141_20_239.
- 3 H+ + Malonyl CoA + 2 NADPH + Octanoate (n-C8:0) => CO2 + CoA + Decanoate (n-C10:0) + H2O + 2 NADP+ in the cytosol. Fatty acid synthase  n C100 (EC 2.3.1.85), encoded by k141_20_239.
- Decanoate (n-C10:0) + 3 H+ + Malonyl CoA + 2 NADPH => CO2 + CoA + Dodecanoate (n-C12:0) + H2O + 2 NADP+ in the cytosol. Fatty acid synthase  n C120 (EC 2.3.1.85), encoded by k141_20_239.
- Dodecanoate (n-C12:0) + 3 H+ + Malonyl CoA + 2 NADPH => CO2 + CoA + H2O + 2 NADP+ + Tetradecanoate (n-C14:0) in the cytosol. Fatty acid synthase  n C140 (EC 2.3.1.85), encoded by k141_20_239.
- ATP + 7 CoA + 6 FAD + 6 H2O + 6 NAD+ + Tetradecanoate (n-C14:0) => 7 Acetyl-CoA + AMP + 6 FADH2 + 6 H+ + 6 NADH + Diphosphate in the cytosol. Fatty acid oxidation (tetradecanoate), encoded by k141_12_239.
- 3 H+ + Malonyl CoA + 2 NADPH + Tetradecanoate (n-C14:0) => CO2 + CoA + H2O + Hexadecanoate (n-C16:0) + 2 NADP+ in the cytosol. Fatty acid synthase  n C160 (EC 2.3.1.85), encoded by k141_20_239.
- ATP + 8 CoA + 7 FAD + 7 H2O + Hexadecanoate (n-C16:0) + 7 NAD+ => 8 Acetyl-CoA + AMP + 7 FADH2 + 7 H+ + 7 NADH + Diphosphate in the cytosol. Fatty acid oxidation (n-C16:0), encoded by k141_12_239.
- 3 H+ + Hexadecanoate (n-C16:0) + Malonyl CoA + 2 NADPH => CO2 + CoA + H2O + 2 NADP+ + Octadecanoate (n-C18:0) in the cytosol. Fatty acid synthase  n C180 (EC 2.3.1.85), encoded by k141_20_239.
- ATP + 9 CoA + 8 FAD + 8 H2O + 8 NAD+ + Octadecanoate (n-C18:0) => 9 Acetyl-CoA + AMP + 8 FADH2 + 8 H+ + 8 NADH + Diphosphate in the cytosol. Fatty acid oxidation (octadecanoate), encoded by k141_12_239.
- 4 H+ + Hexadecanoate (n-C16:0) + Malonyl CoA + 3 NADPH + O2 => CO2 + CoA + 3 H2O + 3 NADP+ + Octadecenoate (n-C18:1) in the cytosol. Fatty acid synthase  n C181, encoded by k141_20_239.
- ATP + 9 CoA + 7 FAD + 8 H2O + 8 NAD+ + Octadecenoate (n-C18:1) => 9 Acetyl-CoA + AMP + 7 FADH2 + 8 H+ + 8 NADH + Diphosphate in the cytosol. FAO10, encoded by k141_12_239.
- 4 H+ + Malonyl CoA + 3 NADPH + O2 + Tetradecanoate (n-C14:0) => CO2 + CoA + 3 H2O + Hexadecenoate (n-C16:1) + 3 NADP+ in the cytosol. Fatty acid synthase  n C161, encoded by k141_20_239.
- ATP + 8 CoA + 6 FAD + 7 H2O + Hexadecenoate (n-C16:1) + 7 NAD+ => 8 Acetyl-CoA + AMP + 6 FADH2 + 7 H+ + 7 NADH + Diphosphate in the cytosol. FAO11, encoded by k141_12_239.
- ATP + CoA + Dodecanoate (n-C12:0) => AMP + Dodecanoyl-CoA (n-C12:0CoA) + Diphosphate in the cytosol. Long-Chain-Fatty-Acid Coenzyme A Ligase, encoded by k141_10_31 or k141_12_289 or k141_12_471 or k141_14_6.
- H+ + NADPH + O2 + Stearoyl-CoA (n-C18:0CoA) => 2 H2O + NADP+ + Octadecenoyl-CoA (n-C18:1CoA) in the cytosol. Stearoyl CoA desaturase  n C180CoA   n C181CoA (EC 1.14.19.1), no gene assigned.
- H2O + Hep 2 enoyl CoA <=> 3 Hydroxyheptanoyl CoA in the cytosol. 3 hydroxyacyl CoA dehydratase  3 hydroxyheptanoyl CoA, encoded by k141_12_239.
- 3 Hydroxyheptanoyl CoA + NAD+ => 3 oxoheptanoyl CoA + H+ + NADH in the cytosol. 3 hydroxyacyl CoA dehydrogenase   3 oxoheptaryl CoA, encoded by k141_12_239.
- H2O + Nona 2 enoyl CoA <=> 3 Hydroxynonanoyl CoA in the cytosol. 3 hydroxyacyl CoA dehydratase  3 hydroxynonanoyl CoA, encoded by k141_12_239.
- 3 Hydroxynonanoyl CoA + NAD+ => 3 Oxononanoyl CoA + H+ + NADH in the cytosol. 3 hydroxyacyl CoA dehydrogenase  3 oxononaryl CoA, encoded by k141_12_239.
- H2O + Phenyl deca 2 enoyl CoA <=> 3 Hydroxyphenyldecanoyl CoA in the cytosol. 3 hydroxyacyl CoA dehydratase  3 hydroxyphenyldecanoyl CoA, encoded by k141_12_239.
- 3 Hydroxyphenyldecanoyl CoA + NAD+ => 3 Oxophenyldecanoyl CoA + H+ + NADH in the cytosol. 3 hydroxyacyl CoA dehydrogenase  3 oxophenydecanoyl CoA, encoded by k141_12_239.
- H2O + Phenyl nona 2 enoyl CoA <=> 3 Hydroxyphenylnonanoyl CoA in the cytosol. 3 hydroxyacyl CoA dehydratase  3 hydroxyphenylnonanoyl CoA, encoded by k141_12_239.
- 3 Hydroxyphenylnonanoyl CoA + NAD+ => 3 Oxophenylnonanoyl CoA + H+ + NADH in the cytosol. 3 hydroxyacyl CoA dehydrogenase  3 oxophenynonanoyl CoA, encoded by k141_12_239.
- H2O + Phenyl octa 2 enoyl CoA <=> 3 Hydroxyphenyloctanoyl CoA in the cytosol. 3 hydroxyacyl CoA dehydratase  3 hydroxyphenyloctanoyl CoA, encoded by k141_12_239.
- 3 Hydroxyphenyloctanoyl CoA + NAD+ => 3 Oxophenyloctanoyl CoA + H+ + NADH in the cytosol. 3 hydroxyacyl CoA dehydrogenase  3 oxophenyoctanoyl CoA, encoded by k141_12_239.
- H2O + Phenyl hepta 2 enoyl CoA <=> 3 Hydroxyphenylheptanoyl CoA in the cytosol. 3 hydroxyacyl CoA dehydratase  3 hydroxyphenylheptanoyl CoA, encoded by k141_12_239.
- 3 Hydroxyphenylheptanoyl CoA + NAD+ => 3 Oxophenylheptanoyl CoA + H+ + NADH in the cytosol. 3 hydroxyacyl CoA dehydrogenase  3 oxophenyheptanoyl CoA, encoded by k141_12_239.
- H2O + Phenyl hexa 2 enoyl CoA <=> 3 Hydroxyphenylhexanoyl CoA in the cytosol. 3 hydroxyacyl CoA dehydratase  3 hydroxyphenylhexanoyl CoA, encoded by k141_12_239.
- 3 Hydroxyphenylhexanoyl CoA + NAD+ => 3 Oxophenylhexanoyl CoA + H+ + NADH in the cytosol. 3 hydroxyacyl CoA dehydrogenase  3 oxophenyhexanoyl CoA, encoded by k141_12_239.
- H2O + Phenyl pent 2 enoyl CoA <=> 3 Hydroxyphenylpentanoyl CoA in the cytosol. 3 hydroxyacyl CoA dehydratase  3 hydroxyphenylpentanoyl CoA, encoded by k141_12_239.
- 3 Hydroxyphenylpentanoyl CoA + NAD+ => 3 Oxophenylpentanoyl CoA + H+ + NADH in the cytosol. 3 hydroxyacyl CoA dehydrogenase  3 oxophenypentanoyl CoA, encoded by k141_12_239.
- H2O + 4 Phenyl but 2 enoyl CoA <=> 3 Hydroxyphenylbutanoyl CoA in the cytosol. 3 hydroxyacyl CoA dehydratase  3 hydroxyphenylbutyryl CoA, encoded by k141_12_239.
- 3 Hydroxyphenylbutanoyl CoA + NAD+ => 3 Oxophenylbutanoyl CoA + H+ + NADH in the cytosol. 3 hydroxyacyl CoA dehydrogenase  3 oxophenybutyryl CoA, encoded by k141_12_239.
- 6 acetylthiohex 2 enoyl CoA + H2O <=> 3 Hydroxy 6 acetylthiohexanoyl CoA in the cytosol. 3 hydroxyacyl CoA dehydratase  3 hydroxy 6 acetylthiohexanoyl CoA, encoded by k141_12_239.
- 3 Hydroxy 6 acetylthiohexanoyl CoA + NAD+ => 3 Oxo 6 acetylthiohexanoyl CoA + H+ + NADH in the cytosol. 3 hydroxyacyl CoA dehydrogenase  3 oxo 6acetylthiohexanoyl CoA, encoded by k141_12_239.
- S 3 hydroxy 7Z tetradecenyl CoA <=> H2O + Trans cis tetradeca 2 7 dienoyl CoA in the cytosol. 3 hydroxyacyl CoA dehydratase  3 hydroxy  7Z  tetradecenyl CoA, encoded by k141_12_239.
- S 3 hydroxy 5Z dodedecenyl CoA <=> Trans cis dodedeca 2 5 dienoyl CoA + H2O in the cytosol. 3 hydroxyacyl CoA dehydratase  3 hydroxy  5Z  dodedecenyl CoA, encoded by k141_12_239.
- 3-hydroxy-(5Z)-dodecenoyl-CoA <=> H2O + Trans cis tetradeca 2 5 dienoyl CoA in the cytosol. 3 hydroxyacyl CoA dehydratase  3 hydroxy  5Z  tetradecenyl CoA, encoded by k141_12_239.
- S 3 hydroxy 5Z 8Z tetradecedienyl CoA <=> H2O + Trans cis cis tetradec 2 5 8 trienoyl CoA in the cytosol. 3 hydroxyacyl CoA dehydratase  3 hydroxy  5Z 8Z  tetradec dienyl CoA, encoded by k141_12_239.
- S 3 hydroxy 6Z dodedecenyl CoA <=> Trans cis dodedec 2 6 dienoyl CoA + H2O in the cytosol. 3 hydroxyacyl CoA dehydratase  3 hydroxy  6Z  dodedecenyl CoA, encoded by k141_12_239.
- 3 Hydroxy 4Z decenoyl CoA <=> 2 trans 4 cis decadienoyl CoA + H2O in the cytosol. 3 hydroxyacyl CoA dehydratase  3 hydroxy  4Z  decenyl CoA, encoded by k141_12_239.
- 2 trans 4 cis decadienoyl CoA + H+ + NADPH => Trans-Dec-2-enoyl-CoA + NADP+ in the cytosol. 2 4 dienoyl CoA reductase, encoded by k141_18_48.
- H2O + Linoleic coenzyme A => CoA + H+ + Linoleic acid (all cis C18:2) n-6 in the cytosol. Linoleoyl-CoA hydrolase (18:2(9Z,12Z)) (EC 3.1.2.2), encoded by k141_20_72.
- ATP + CoA + Tetradecenoate (n-C14:1) => AMP + Diphosphate + Tetradecenoyl-CoA (n-C14:1CoA) in the cytosol. Fatty acid  CoA ligase  tetradecenoate (EC 6.2.1.3), encoded by k141_10_31 or k141_12_289 or k141_12_350 or k141_12_471 or k141_14_6.
- S 3 hydroxy 7Z tetradecenyl CoA + NAD+ => 3 oxo 7Z tetradecenyl CoA + H+ + NADH in the cytosol. 3 hydroxyacyl CoA dehydrogenase  3 oxo  7Z  tetradecenyl CoA, encoded by k141_12_239.
- S 3 hydroxy 5Z dodedecenyl CoA + NAD+ => 3 oxo 5Z dodedecenyl CoA + H+ + NADH in the cytosol. 3 hydroxyacyl CoA dehydrogenase  3 oxo  5Z  dodedecenyl CoA, encoded by k141_12_239.
- 3-hydroxy-(5Z)-dodecenoyl-CoA + NAD+ => 3 oxo 5Z tetradecenyl CoA + H+ + NADH in the cytosol. 3 hydroxyacyl CoA dehydrogenase  3 oxo  5Z  tetradecenyl CoA, encoded by k141_12_239.
- S 3 hydroxy 5Z 8Z tetradecedienyl CoA + NAD+ => 3 oxo 5Z 8Z tetradec dienyl CoA + H+ + NADH in the cytosol. 3 hydroxyacyl CoA dehydrogenase  3 oxo  5Z 8Z  tetradec dienyl CoA, encoded by k141_12_239.
- S 3 hydroxy 6Z dodedecenyl CoA + NAD+ => 3 oxo 6Z dodedecenyl CoA + H+ + NADH in the cytosol. 3 hydroxyacyl CoA dehydrogenase  3 oxo  6Z  dodedecenyl CoA, encoded by k141_12_239.
- 3 Hydroxy 4Z decenoyl CoA + NAD+ => 3 oxo 4Z decenoyl CoA + H+ + NADH in the cytosol. 3 hydroxyacyl CoA dehydrogenase  3 oxo  4Z  decenyl CoA, encoded by k141_12_239.
- H2O + Vaccenyl coenzyme A => CoA + H+ + Vaccenic acid in the cytosol. Palmitoyl Coenzyme A Hydrolase, encoded by k141_20_72.
- H+ + Malonyl CoA => Acetyl-CoA + CO2 in the cytosol. Malonyl-CoA Decarboxylase cytoplasmic (EC 4.1.1.9), encoded by k141_20_240 and k141_20_241.
- H2O + Pentanoyl-CoA => CoA + H+ + Pentanoate in the cytosol. Fatty acid CoA thioesterase  pentanoate, encoded by k141_20_72.
- ATP + CoA + Pentanoate => AMP + Diphosphate + Pentanoyl-CoA in the cytosol. Fatty acid  CoA ligase  pentanoate, no gene assigned.
- H2O + Heptanoyl-COA => CoA + H+ + Heptanoate in the cytosol. Fatty acid CoA thioesterase  heptanoate, encoded by k141_20_72.
- ATP + CoA + Heptanoate => AMP + Heptanoyl-COA + Diphosphate in the cytosol. Acyl-CoA synthetase (7:0), encoded by k141_12_350 or k141_14_6.

Genes: k141_18_48, k141_12_239, k141_20_72, k141_10_31, k141_12_289, k141_12_350, k141_12_471, k141_14_6, k141_20_239, k141_20_240, k141_20_241